EMBL GEMs Enhydrobacter aerosaccus ATCC 27094: Glyoxylate Metabolism
Organism: Enhydrobacter aerosaccus ATCC 27094
3 reactions and 5 genes.
The model file names no subsystems; reactions are grouped by the subsystem or pathway that their identifiers have in BiGG, VMH, KEGG or MetaCyc, so a group may be only a fragment of its pathway.

1. Glycerate kinase, EC 2.7.1.31
   ATP + (R)-Glycerate => 3-Phospho-D-glycerate + ADP + H+  (cytosol)
   Genes: WP_085936564.1

2. Glycolate dehydrogenase (NAD), EC 1.1.1.79
   Glyoxylate + H+ + NADH => Glycolate + NAD+  (cytosol)
   Genes: WP_085932709.1 or WP_085933425.1 or WP_085934882.1 or WP_085938181.1

3. Glycolate dehydrogenase (NADP), EC 1.1.1.79
   Glyoxylate + H+ + NADPH => Glycolate + NADP+  (cytosol)
   Genes: WP_085932709.1 or WP_085934882.1 or WP_085938181.1

Genes: WP_085936564.1, WP_085932709.1, WP_085933425.1, WP_085934882.1, WP_085938181.1